Folate biosynthesis in Clostridioides difficile BI1
Subsystem of Clostridioides_4 (cgj-tang/MAMBO_MCMC_run), a genome-scale metabolic model of Clostridioides difficile BI1. It holds 12 reactions and 9 genes.
The model file names no subsystems; reactions are grouped by the subsystem or pathway that their identifiers have in BiGG, VMH, KEGG or MetaCyc, so a group may be only a fragment of its pathway.

1. 2 amino 4 hydroxy 6 D erythro 1 2 3 trihydroxypropyl 7 8 dihydropteridine glycolaldehyde lyase (rxn02504_c0), EC 4.1.2.25
   Dihydroneopterin <-> Glycolaldehyde + 6-hydroxymethyl dihydropterin  (cytosol_0)
   Genes: fig|699034.5.peg.1395

2. ATP 2 amino 4 hydroxy 6 hydroxymethyl 7 8 dihydropteridine 6 pyrophosphotransferase (rxn02503_c0), EC 2.7.6.3
   ATP + 6-hydroxymethyl dihydropterin <-> AMP + H+ + 2-Amino-4-hydroxy-6-hydroxymethyl-7-8-dihydropteridinediphosphate  (cytosol_0)
   Genes: fig|699034.5.peg.1396

3. 2 amino 4 hydroxy 6 hydroxymethyl 7 8 dihydropteridine diphosphate 4 aminobenzoate 2 amino 4 hydroxydihydropteridine 6 methenyltransferase (rxn02201_c0), EC 2.5.1.15
   ABEE + 2-Amino-4-hydroxy-6-hydroxymethyl-7-8-dihydropteridinediphosphate -> PPi + H+ + Dihydropteroate  (cytosol_0)
   Genes: fig|699034.5.peg.1394

4. 2 amino 4 hydroxy 6 hydroxymethyl 7 8 dihydropteridine 4 aminobenzoate 2 amino 4 hydroxydihydropteridine 6 methenyltransferase (rxn02200_c0), EC 2.5.1.15
   ABEE + 6-hydroxymethyl dihydropterin <-> H2O + Dihydropteroate  (cytosol_0)
   Genes: fig|699034.5.peg.1394

5. 7,8-dihydropteroate:L-glutamate ligase (ADP-forming) (rxn01603_c0), EC 6.3.2.12, 6.3.2.17
   ATP + L-Glutamate + Dihydropteroate -> ADP + Phosphate + H+ + Dihydrofolate  (cytosol_0)
   Genes: (fig|699034.5.peg.3278) and (fig|699034.5.peg.3278)

6. chorismate:L-glutamine aminotransferase (rxn01257_c0), EC 2.6.1.85
   L-Glutamine + Chorismate <-> L-Glutamate + ADC  (cytosol_0)
   Genes: (fig|699034.5.peg.1389) or (fig|699034.5.peg.1390)

7. Tetrahydrofolate:L-glutamate gamma-ligase (ADP-forming) (rxn00689_c0), EC 6.3.2.17
   ATP + L-Glutamate + Tetrahydrofolate -> ADP + Phosphate + H+ + THF-L-glutamate  (cytosol_0)
   Genes: (fig|699034.5.peg.3278) and (fig|699034.5.peg.3278)

8. 4-amino-4-deoxychorismate pyruvate-lyase (rxn03841_c0), EC 4.1.3.38
   ADC -> Pyruvate + H+ + ABEE  (cytosol_0)
   Genes: fig|699034.5.peg.1391

9. GTP 8 9 hydrolase (rxn00302_c0), EC 3.5.4.16
   H2O + GTP -> Formamidopyrimidine nucleoside triphosphate  (cytosol_0)
   Genes: (fig|699034.5.peg.1393) or (fig|699034.5.peg.1859)

10. formamidopyrimidine nucleoside triphosphate amidohydrolase (rxn03419_c0), EC 3.5.4.16
   H2O + Formamidopyrimidine nucleoside triphosphate <-> Formate + H+ + 2,5-Diaminopyrimidine nucleoside triphosphate  (cytosol_0)
   Genes: (fig|699034.5.peg.1393) or (fig|699034.5.peg.1859)

11. 2 5 Diaminopyrimidine nucleoside triphosphate mutase (rxn03421_c0), EC 3.5.4.16
   2,5-Diaminopyrimidine nucleoside triphosphate <-> 2,5-Diamino-6-(5'-triphosphoryl-3',4'-trihydroxy-2'-oxopentyl)- amino-4-oxopyrimidine  (cytosol_0)
   Genes: (fig|699034.5.peg.1393) or (fig|699034.5.peg.1859)

12. 2 Amino 4 hydroxy 6 erythro 1 2 3 trihydroxypropyl dihydropteridine triphosphate hydrolase (rxn03174_c0), EC 3.5.4.16
   2,5-Diamino-6-(5'-triphosphoryl-3',4'-trihydroxy-2'-oxopentyl)- amino-4-oxopyrimidine -> H2O + 7,8-Dihydroneopterin 3'-triphosphate  (cytosol_0)
   Genes: (fig|699034.5.peg.1393) or (fig|699034.5.peg.1859)

Genes: fig|699034.5.peg.1394, fig|699034.5.peg.1395, fig|699034.5.peg.1393, fig|699034.5.peg.1859, fig|699034.5.peg.1396, fig|699034.5.peg.1391, fig|699034.5.peg.1389, fig|699034.5.peg.1390, fig|699034.5.peg.3278